L_lactis_NZ9000 (DriesClose/Validation-PaRMMoSaHN): C4 photosynthetic carbon assimilation cycle, NAD-ME type
Organism: an organism or community that the file does not name
10 reactions and 5 genes.

1. (S)-malate:NAD+ oxidoreductase (decarboxylating) (rxn00159_c0), EC 1.1.1.38
   NAD + L-Malate => CO2 + Pyruvate + NADH  (cytosol)
   Genes: KDHFCO_08495
   KEGG R00214; MetaNetX MNXR101446

2. L-Alanine:2-oxoglutarate aminotransferase (rxn00191_c0), EC 2.6.1.2
   2-Oxoglutarate + L-Alanine <=> Pyruvate + L-Glutamate  (cytosol)
   Genes: KDHFCO_00920
   KEGG R00258; MetaNetX MNXR95698

3. L-Aspartate:2-oxoglutarate aminotransferase (rxn00260_c0), EC 2.6.1.1
   2-Oxoglutarate + L-Aspartate <=> L-Glutamate + Oxaloacetate  (cytosol)
   Genes: KDHFCO_00365 or KDHFCO_00920 or KDHFCO_10455
   KEGG R00355; MetaNetX MNXR96079

4. L-Phenylalanine:2-oxoglutarate aminotransferase (rxn00493_c0), EC 2.6.1.1, 2.6.1.57, 2.6.1.27
   2-Oxoglutarate + L-Phenylalanine <=> L-Glutamate + Phenylpyruvate  (cytosol)
   Genes: KDHFCO_00365 or KDHFCO_00920 or KDHFCO_10455
   MetaNetX MNXR102631

5. L-Tyrosine:2-oxoglutarate aminotransferase (rxn00527_c0), EC 2.6.1.1
   2-Oxoglutarate + L-Tyrosine <=> L-Glutamate + p-hydroxyphenylpyruvate  (cytosol)
   Genes: KDHFCO_00365 or KDHFCO_00920 or KDHFCO_10455
   KEGG R00734; MetaNetX MNXR105000

6. L-Cysteine:2-oxoglutarate aminotransferase (rxn00647_c0), EC 2.6.1.1
   2-Oxoglutarate + L-Cysteine <=> L-Glutamate + Mercaptopyruvate  (cytosol)
   Genes: KDHFCO_00365 or KDHFCO_00920 or KDHFCO_10455
   KEGG R00895, R00896; MetaNetX MNXR96990

7. L-Cysteate:2-oxoglutarate aminotransferase (rxn01757_c0), EC 2.6.1.1
   2-Oxoglutarate + L-Cysteate <=> L-Glutamate + 3-Sulfopyruvate  (cytosol)
   Genes: KDHFCO_00365 or KDHFCO_00920 or KDHFCO_10455
   KEGG R02433; MetaNetX MNXR95161

8. 3-Sulfino-L-alanine:2-oxoglutarate aminotransferase (rxn01906_c0), EC 2.6.1.1
   2-Oxoglutarate + 3-Sulfinoalanine <=> L-Glutamate + 3-Sulfinopyruvate  (cytosol)
   Genes: KDHFCO_00365 or KDHFCO_00920 or KDHFCO_10455
   KEGG R02619; MetaNetX MNXR107620

9. L-erythro-4-Hydroxyglutamate:2-oxoglutarate aminotransferase (rxn15507_c0), EC 2.6.1.1
   2-Oxoglutarate + (2S,4R)-2-amino-4-hydroxypentanedioate <=> L-Glutamate + (2R)-2-hydroxy-4-oxopentanedioate  (cytosol)
   Genes: KDHFCO_00365 or KDHFCO_00920 or KDHFCO_10455

10. oxaloacetate carboxy-lyase (pyruvate-forming) (rxn00162_c0), EC 1.1.1.38
   H+ + Oxaloacetate => CO2 + Pyruvate  (cytosol)
   Genes: KDHFCO_03370
   KEGG R00217; MetaNetX MNXR102097

Genes: KDHFCO_08495, KDHFCO_03370, KDHFCO_00920, KDHFCO_00365, KDHFCO_10455